KBase model GCF_000471025.2: Glyoxylate and dicarboxylate metabolism
Organism: Chlamydia gallinacea 08-1274/3
3 reactions and 1 gene.
The model file names no subsystems; reactions are grouped by the subsystem or pathway that their identifiers have in BiGG, VMH, KEGG or MetaCyc, so a group may be only a fragment of its pathway.

reaction | equation | compartment | EC | gene rule | PMID
2-Phosphoglycolate phosphohydrolase | H2O + 2-Phosphoglycolate => Phosphate + Glycolate | cytosol | 3.1.3.18 | M787_RS02740 | -
Glycolate:oxygen 2-oxidoreductase | O2 + Glycolate => H2O2 + Glyoxalate | cytosol | 1.1.3.15 | - | -
glycolaldehyde:NAD+ oxidoreductase | H2O + NAD + Glycolaldehyde => NADH + 2 H+ + Glycolate | cytosol | 1.2.1.21 | - | -